One subsystem of (lab-llav2C)-(iNF517_v2_cobra).seqplus (SystemsBioinformatics/cbmpy-metadraft-templates), a genome-scale metabolic model of an organism or community that the file does not name: 362 reactions and 337 genes (part 2 of 2).

162. Aromatic amino acid aminotransferase phenylalanine
   4-Methyl-2-oxopentanoate + L-Phenylalanine <-> L-Leucine + Phenylpyruvate  (cytoplasm)
   Genes: LLMG_RS00370

163. Dihydrodipicolinate synthase
   L-Aspartate 4-semialdehyde + Pyruvate -> 2,3-Dihydrodipicolinate + 2 H2O + H+  (cytoplasm)
   Genes: LLMG_RS04470

164. Dihydrodipicolinate reductase (NADPH), EC 1.3.1.26
   H+ + NADPH + 2,3-Dihydrodipicolinate -> 2,3,4,5-Tetrahydrodipicolinate + NADP+  (cytoplasm)
   Genes: LLMG_RS04795

165. Tetrahydrodipicolinate acetyltransferase, EC 2.3.1.-, 2.3.1.89
   Acetyl-CoA + H2O + 2,3,4,5-Tetrahydrodipicolinate <-> N Acetyl L 2 amino 6 oxopimelate + CoA  (cytoplasm)
   Genes: LLMG_RS01520

166. Tetrahydrodipicolinate succinylase, EC 2.3.1.117
   Succinyl-CoA + H2O + 2,3,4,5-Tetrahydrodipicolinate -> N-Succinyl-2-L-amino-6-oxoheptanedioate + CoA  (cytoplasm)
   Genes: LLMG_RS01520

167. Acetolactate synthase, EC 2.2.1.6
   2 Pyruvate + H+ -> (S)-2-Acetolactate + CO2  (cytoplasm)
   Genes: LLMG_RS06485 or LLMG_RS06480 or LLMG_RS06470 or LLMG_RS06630

168. Ketol-acid reductoisomerase (2,3-dihydroxy-3-methylbutanoate), EC 1.1.1.383, 1.1.1.86
   (R)-2,3-Dihydroxy-3-methylbutanoate + NADP+ <-> (S)-2-Acetolactate + H+ + NADPH  (cytoplasm)
   Genes: LLMG_RS06475

169. Acetolactate decarboxylase, EC 4.1.1.5
   (S)-2-Acetolactate + H+ -> R Acetoin + CO2  (cytoplasm)
   Genes: LLMG_RS07390 or LLMG_RS06465

170. Acetoin dehydrogenase, EC 1.1.1.303
   NAD+ + R Acetoin <-> NADH + Diacetyl + H+  (cytoplasm)
   Genes: LLMG_RS08260

171. Pyruvate synthase
   Pyruvate + CoA + Ferredoxin (oxidized form 4:2) <-> Acetyl-CoA + CO2 + Ferredoxin (reduced form 4:2) + H+  (cytoplasm)
   Genes: LLMG_RS02275

172. Acetyl-CoA carboxylase, EC 6.4.1.2
   Acetyl-CoA + Bicarbonate + ATP -> ADP + Phosphate + Malonyl CoA + H+  (cytoplasm)
   Genes: (LLMG_RS09820 or LLMG_RS10805) and LLMG_RS08920 and LLMG_RS08930 and LLMG_RS08925 and LLMG_RS08940

173. Hydroxymethylglutaryl CoA synthase, EC 2.3.3.10
   CoA + Hydroxymethylglutaryl CoA + H+ <-> Acetyl-CoA + Acetoacetyl-CoA + H2O  (cytoplasm)
   Genes: LLMG_RS04740

174. Acetyl-CoA C-acetyltransferase, EC 2.3.1.9
   2 Acetyl-CoA <-> Acetoacetyl-CoA + CoA  (cytoplasm)
   Genes: LLMG_RS04745

175. N hydroxyarylamine O acetyltransferase
   Acetyl-CoA + N Hydroxyarylamine -> CoA + N Acetoxyarylamine  (cytoplasm)
   Genes: LLMG_RS02545

176. Homoserine O trans acetylase, EC 2.3.1.31
   Acetyl-CoA + L-Homoserine <-> CoA + O Acetyl L homoserine  (cytoplasm)
   Genes: LLMG_RS10960

177. Citrate synthase, EC 2.3.3.1, 2.3.3.16, 2.3.3.3
   Acetyl-CoA + Oxaloacetate + H2O -> Citrate + CoA + H+  (cytoplasm)
   Genes: LLMG_RS03315

178. Aconitate hydratase, EC 4.2.1.3
   Citrate -> Isocitrate  (cytoplasm)
   Genes: LLMG_RS03320 Closed in the default model.

179. Isocitrate dehydrogenase (NADP), EC 1.1.1.42
   Isocitrate + NADP+ -> 2-Oxoglutarate + NADPH + CO2  (cytoplasm)
   Genes: LLMG_RS03325 Closed in the default model.

180. Citrate transport out via proton antiport
   Citrate [cytoplasm] + H+ [extracellular] -> Citrate [extracellular] + H+ [cytoplasm] Closed in the default model.

181. Maltose O-acetyltransferase, EC 2.3.1.79
   Acetyl-CoA + Maltose -> Acetyl-maltose + CoA  (cytoplasm)
   Genes: LLMG_RS08595 or LLMG_RS03835

182. Glucosamine-1-phosphate N-acetyltransferase, EC 2.3.1.157, 2.3.1.4
   Acetyl-CoA + D-Glucosamine 1-phosphate -> N-Acetyl-D-glucosamine 1-phosphate + H+ + CoA  (cytoplasm)
   Genes: LLMG_RS10360

183. UDP-N-acetylglucosamine diphosphorylase, EC 2.7.7.23
   N-Acetyl-D-glucosamine 1-phosphate + UTP + H+ -> UDP-N-acetyl-D-glucosamine + Diphosphate  (cytoplasm)
   Genes: LLMG_RS10360

184. UDP-N-acetylglucosamine:undecaprenylphosphate N-acetylglucosamine -1-phosphate transferase
   UDP-N-acetyl-D-glucosamine + Undecaprenyl phosphate -> Undecaprenyl diphospho N-acetyl-glucosamine + UMP  (cytoplasm)
   Genes: LLMG_RS09905

185. CPS synthase complex LLA specific
   UDPgalactose + 4 H2O + 2 UDPglucose + DTDP 6 deoxy L mannose <-> DTDP + UMP + Polysaccharide units Lactis specific + 2 UDP + 5 H+  (cytoplasm)

186. DTMP kinase, EC 2.7.4.12, 2.7.4.13, 2.7.4.9
   ATP + DTMP <-> ADP + DTDP  (cytoplasm)
   Genes: LLMG_RS02125

187. UMP kinase, EC 2.7.4.14, 2.7.4.22, 2.7.4.4
   ATP + UMP -> ADP + UDP  (cytoplasm)
   Genes: LLMG_RS11470

188. UDP-N-acetylglucosamine 1-carboxyvinyltransferase, EC 2.5.1.7
   Phosphoenolpyruvate + UDP-N-acetyl-D-glucosamine -> UDP-N-acetyl-3-O-(1-carboxyvinyl)-D-glucosamine + Phosphate  (cytoplasm)
   Genes: LLMG_RS01685 or LLMG_RS02630

189. UDP-N-acetylenolpyruvoylglucosamine reductase, EC 1.3.1.98
   UDP-N-acetyl-3-O-(1-carboxyvinyl)-D-glucosamine + H+ + NADPH -> NADP+ + UDP-N-acetylmuramate  (cytoplasm)
   Genes: LLMG_RS06735

190. UDP-N-acetylmuramoyl-L-alanine synthetase, EC 6.3.2.8
   L-Alanine + UDP-N-acetylmuramate + ATP -> ADP + Phosphate + UDP-N-acetylmuramoyl-L-alanine + H+  (cytoplasm)
   Genes: LLMG_RS11610

191. UDP-N-acetylmuramoyl-L-alanyl-D-glutamate synthetase, EC 6.3.2.9
   UDP-N-acetylmuramoyl-L-alanine + D-Glutamate + ATP -> ADP + Phosphate + H+ + UDP-N-acetylmuramoyl-L-alanyl-D-glutamate  (cytoplasm)
   Genes: LLMG_RS04655

192. UDP-N-acetylmuramoyl-L-alanyl-D-glutamyl-meso-2,6-diaminopimelate synthetase, EC 6.3.2.13
   ATP + Meso-2,6-Diaminoheptanedioate + UDP-N-acetylmuramoyl-L-alanyl-D-glutamate -> ADP + Phosphate + H+ + UDP-N-acetylmuramoyl-L-alanyl-D-gamma-glutamyl-meso-2,6-diaminopimelate  (cytoplasm)
   Genes: LLMG_RS09965

193. UDP N acetylglucosamine N acetylmuramyl pentapeptide pyrophosphoryl undecaprenol N acetylglucosamine transferase, EC 2.4.1.227
   Undecaprenyl-diphospho-N-acetylmuramoyl-L-alanyl-D-glutamyl-L-lysyl-D-alanyl-D-alanine + UDP-N-acetyl-D-glucosamine -> UDP + H+ + Undecaprenyl-diphospho-N-acetylmuramoyl-(N-acetylglucosamine)-L-alanyl-D-glutamyl-L-lysyl-D-alanyl-D-alanine  (cytoplasm)
   Genes: LLMG_RS04660

194. Peptidoglycan glycosyltransferase
   Undecaprenyl-diphospho-N-acetylmuramoyl-(N-acetylglucosamine)-L-alanyl-D-glutamyl-L-lysyl-D-alanyl-D-alanine -> Peptidoglycan + Undecaprenyl diphosphate  (cytoplasm)
   Genes: (LLMG_RS01845 and LLMG_RS02600 and LLMG_RS11990) or (LLMG_RS02600 and LLMG_RS11990 and LLMG_RS08445)

195. Spermidine acetyltransferase, EC 2.3.1.57
   Acetyl-CoA + Spermidine -> N1-Acetylspermidine + H+ + CoA  (cytoplasm)
   Genes: LLMG_RS04495

196. Spermidine acetyltransferase (N8), EC 2.3.1.57, 2.6.1.29
   Acetyl-CoA + Spermidine -> N8-Acetylspermidine + H+ + CoA  (cytoplasm)
   Genes: LLMG_RS04495

197. Acetaldehyde dehydrogenase (acetylating), EC 1.2.1.10
   Acetaldehyde + CoA + NAD+ <-> Acetyl-CoA + NADH + H+  (cytoplasm)
   Genes: LLMG_RS12215

198. Prenyl transferase
   Farnesyl diphosphate + 4 Isopentenyl diphosphate -> All-trans-Heptaprenyl diphosphate + 4 Diphosphate  (cytoplasm)
   Genes: LLMG_RS01035

199. Aryl alcohol dehydrogenase
   NADH + H+ + Phenylacetaldehyde <-> NAD+ + Phenylethyl alcohol  (cytoplasm)
   Genes: LLMG_RS09975

200. Salicin 6 phosphate glucohydrolase, EC 3.2.1.86
   Salicin 6-phosphate + H2O -> 2 Hydroxymethyl phenol + D-Glucose 6-phosphate  (cytoplasm)
   Genes: LLMG_RS02245

201. Glucose 6 phosphate isomerase, EC 5.1.3.15, 5.3.1.9
   D-Glucose 6-phosphate <-> Beta D glucose 6 phosphate  (cytoplasm)
   Genes: LLMG_RS12290

202. B phosphoglucomutase, EC 5.4.2.6
   Beta D glucose 6 phosphate <-> Beta D Glucose 1 phosphate  (cytoplasm)
   Genes: LLMG_RS02315

203. Maltose phosphorylase, EC 2.4.1.8
   Maltose + Phosphate <-> Beta D Glucose 1 phosphate + D-Glucose  (cytoplasm)
   Genes: LLMG_RS03850 or LLMG_RS02310

204. Hexokinase (D-glucose:ATP), EC 2.7.1.1, 2.7.1.2
   ATP + D-Glucose -> ADP + D-Glucose 6-phosphate + H+  (cytoplasm)
   Genes: LLMG_RS11535

205. Phosphoglucomutase, EC 5.4.2.2, 5.4.2.5, 5.4.2.8
   D-Glucose 1-phosphate <-> D-Glucose 6-phosphate  (cytoplasm)
   Genes: LLMG_RS02290

206. Glucose 6-phosphate dehydrogenase, EC 1.1.1.363, 1.1.1.49
   NADP+ + D-Glucose 6-phosphate <-> 6-phospho-D-glucono-1,5-lactone + NADPH + H+  (cytoplasm)
   Genes: LLMG_RS12560

207. 6-phosphogluconolactonase, EC 3.1.1.31
   6-phospho-D-glucono-1,5-lactone + H2O -> H+ + 6-Phospho-D-gluconate  (cytoplasm)
   Genes: LLMG_RS12210

208. Phosphogluconate dehydrogenase, EC 1.1.1.351, 1.1.1.44
   NADP+ + 6-Phospho-D-gluconate -> D-Ribulose 5-phosphate + NADPH + CO2  (cytoplasm)
   Genes: LLMG_RS12405 or LLMG_RS03045

209. 3,4-Dihydroxy-2-butanone-4-phosphate synthase, EC 4.1.99.12
   D-Ribulose 5-phosphate -> 3,4-dihydroxy-2-butanone 4-phosphate + Formate + H+  (cytoplasm)
   Genes: LLMG_RS07700

210. Riboflavin synthase, EC 2.5.1.78, 2.5.1.9
   3,4-dihydroxy-2-butanone 4-phosphate + 4-(1-D-Ribitylamino)-5-aminouracil -> 6,7-Dimethyl-8-(1-D-ribityl)lumazine + 2 H2O + Phosphate  (cytoplasm)
   Genes: LLMG_RS07705

211. Riboflavin synthase, EC 2.5.1.9
   2 6,7-Dimethyl-8-(1-D-ribityl)lumazine -> 4-(1-D-Ribitylamino)-5-aminouracil + Riboflavin  (cytoplasm)
   Genes: LLMG_RS07695

212. Flavin reductase, EC 1.5.1.30, 1.5.1.41
   Riboflavin + H+ + NADPH -> NADP+ + Reduced riboflavin  (cytoplasm)
   Genes: LLMG_RS02910

213. Riboflavin kinase, EC 2.7.1.26
   ATP + Riboflavin -> ADP + H+ + FMN  (cytoplasm)
   Genes: LLMG_RS07215

214. FMN adenylyltransferase, EC 2.7.7.2
   ATP + H+ + FMN -> FAD + Diphosphate  (cytoplasm)
   Genes: LLMG_RS07215

215. Ribulose 5-phosphate 3-epimerase, EC 5.1.3.1
   D-Ribulose 5-phosphate <-> D-Xylulose 5-phosphate  (cytoplasm)
   Genes: LLMG_RS11000 or LLMG_RS04875

216. Xylose isomerase, EC 5.3.1.5
   D-Glucose <-> D-Fructose  (cytoplasm)
   Genes: LLMG_RS05100

217. Hexokinase (D-fructose:ATP), EC 2.7.1.1, 2.7.1.4
   ATP + D-Fructose -> ADP + D-Fructose 6-phosphate + H+  (cytoplasm)
   Genes: LLMG_RS05120

218. L-arginine transport via ABC system, EC 3.6.3.21
   ATP [cytoplasm] + L-Arginine [extracellular] + H2O [cytoplasm] -> ADP [cytoplasm] + Phosphate [cytoplasm] + L-Arginine [cytoplasm] + H+ [cytoplasm]
   Genes: LLMG_RS02805 and LLMG_RS09915 and LLMG_RS09920

219. Alanine racemase, EC 5.1.1.1
   L-Alanine <-> D-Alanine  (cytoplasm)
   Genes: LLMG_RS08570

220. D-alanine transport via proton symport
   D-Alanine [extracellular] + H+ [extracellular] <-> D-Alanine [cytoplasm] + H+ [cytoplasm]
   Genes: LLMG_RS01925 or LLMG_RS01930

221. D-alanine-D-alanine ligase (reversible), EC 6.3.2.4
   ATP + 2 D-Alanine <-> ADP + D-Alanyl-D-alanine + Phosphate + H+  (cytoplasm)
   Genes: LLMG_RS01855

222. UDP N acetylmuramoyl L alanyl D glutamyl L lysyl D alanyl D alanine synthetase alpha glutamate, EC 6.3.2.10
   ATP + D-Alanyl-D-alanine + UDP-N-acetylmuramoyl-L-alanyl-D-glutamyl-L-lysine -> ADP + UDP-N-acetylmuramoyl-L-alanyl-D-glutamyl-L-lysyl-D-alanyl-D-alanine + Phosphate  (cytoplasm)
   Genes: LLMG_RS01860

223. Phospho N acetylmuramoyl pentapeptide transferase alpha glutamate, EC 2.7.8.13
   UDP-N-acetylmuramoyl-L-alanyl-D-glutamyl-L-lysyl-D-alanyl-D-alanine + Undecaprenyl phosphate -> Undecaprenyl-diphospho-N-acetylmuramoyl-L-alanyl-D-glutamyl-L-lysyl-D-alanyl-D-alanine + UMP  (cytoplasm)
   Genes: LLMG_RS08440

224. Glutamate-5-semialdehyde dehydrogenase, EC 1.2.1.41
   L-Glutamate 5-phosphate + H+ + NADPH -> Phosphate + L-Glutamate 5-semialdehyde + NADP+  (cytoplasm)
   Genes: LLMG_RS04530

225. L-glutamate 5-semialdehyde dehydratase (spontaneous)
   L-Glutamate 5-semialdehyde <-> H2O + H+ + 1-Pyrroline-5-carboxylate  (cytoplasm)

226. Pyrroline-5-carboxylate reductase, EC 1.5.1.2
   NADPH + 2 H+ + 1-Pyrroline-5-carboxylate -> NADP+ + L-Proline  (cytoplasm)
   Genes: LLMG_RS10365

227. Dephospho-CoA kinase, EC 2.7.1.24
   ATP + Dephospho-CoA -> ADP + H+ + CoA  (cytoplasm)
   Genes: LLMG_RS03290

228. Undecaprenol kinase (reversible)
   ATP + Undecaprenol -> ADP + H+ + Undecaprenyl phosphate  (cytoplasm)
   Genes: LLMG_RS12440

229. Acyl carrier protein phosphodiesterase
   H2O + Acyl carrier protein -> Pantetheine 4'-phosphate + Apoprotein + H+  (cytoplasm)
   Genes: LLMG_RS00655 or LLMG_RS02035

230. Acyl carrier protein synthase, EC 2.7.8.7
   Apoprotein + CoA -> Adenosine 3',5'-bisphosphate + H+ + Acyl carrier protein  (cytoplasm)
   Genes: LLMG_RS08960 and LLMG_RS08575

231. Homoserine kinase, EC 2.7.1.39
   ATP + L-Homoserine -> ADP + H+ + O-Phospho-L-homoserine  (cytoplasm)
   Genes: LLMG_RS06745

232. Homoserine O-succinyltransferase, EC 2.3.1.46
   Succinyl-CoA + L-Homoserine -> CoA + O-Succinyl-L-homoserine  (cytoplasm)
   Genes: LLMG_RS10960

233. Glycerophosphodiester phosphodiesterase (Glycerophosphoglycerol), EC 3.1.4.46
   H2O + Glycerophosphoglycerol -> Glycerol + Glycerol 3-phosphate + H+  (cytoplasm)
   Genes: LLMG_RS00415 or LLMG_RS11405

234. Gluconokinase, EC 2.7.1.12
   ATP + D Gluconate -> ADP + H+ + 6-Phospho-D-gluconate  (cytoplasm)
   Genes: LLMG_RS12400

235. NMN permease
   NMN [extracellular] -> NMN [cytoplasm]
   Genes: LLMG_RS08645

236. Nicotinamide-nucleotide adenylyltransferase, EC 2.7.7.1, 2.7.7.18
   ATP + H+ + NMN -> NAD+ + Diphosphate  (cytoplasm)
   Genes: LLMG_RS07435 or LLMG_RS01240

237. Deoxyguanosine kinase, EC 2.7.1.113, 2.7.1.145, 2.7.1.74
   ATP + Deoxyguanosine -> ADP + DGMP + H+  (cytoplasm)
   Genes: LLMG_RS02445 or LLMG_RS06755

238. Isopentenyl-diphosphate D-isomerase, EC 5.3.3.2
   Isopentenyl diphosphate <-> Dimethylallyl diphosphate  (cytoplasm)
   Genes: LLMG_RS02185

239. Phosphoglycerate dehydrogenase, EC 1.1.1.95
   NAD+ + 3-Phospho-D-glycerate -> NADH + 3-Phosphohydroxypyruvate + H+  (cytoplasm)
   Genes: LLMG_RS11240 or LLMG_RS02945

240. NAD nucleosidase, EC 3.2.2.5, 3.2.2.6, 3.5.1.-
   NAD+ + H2O -> ADPribose + H+ + Nicotinamide  (cytoplasm)

241. ADPribose diphosphatase, EC 3.6.1.13
   ADPribose + H2O -> AMP + 2 H+ + Alpha-D-Ribose 5-phosphate  (cytoplasm)
   Genes: LLMG_RS10755 or LLMG_RS10355

242. Phosphoribosylpyrophosphate synthetase, EC 2.7.6.1
   ATP + Alpha-D-Ribose 5-phosphate <-> 5-Phospho-alpha-D-ribose 1-diphosphate + H+ + AMP  (cytoplasm)
   Genes: LLMG_RS08760 or LLMG_RS10225

243. Guanine phosphoribosyltransferase, EC 2.4.2.22, 2.4.2.7, 2.4.2.8
   5-Phospho-alpha-D-ribose 1-diphosphate + Guanine -> Diphosphate + GMP  (cytoplasm)
   Genes: LLMG_RS00090 or LLMG_RS05050

244. Adenine phosphoribosyltransferase, EC 2.4.2.7, 2.4.2.8
   5-Phospho-alpha-D-ribose 1-diphosphate + Adenine -> AMP + Diphosphate  (cytoplasm)
   Genes: LLMG_RS03160

245. Uracil phosphoribosyltransferase, EC 2.4.2.9
   5-Phospho-alpha-D-ribose 1-diphosphate + Uracil -> Diphosphate + UMP  (cytoplasm)
   Genes: LLMG_RS10940

246. ATP phosphoribosyltransferase, EC 2.4.2.17
   ATP + 5-Phospho-alpha-D-ribose 1-diphosphate -> 1-(5-Phosphoribosyl)-ATP + Diphosphate  (cytoplasm)
   Genes: LLMG_RS06570

247. Phosphoribosyl-ATP pyrophosphatase, EC 3.6.1.31
   1-(5-Phosphoribosyl)-ATP + H2O -> Diphosphate + 1-(5-Phosphoribosyl)-AMP + H+  (cytoplasm)
   Genes: LLMG_RS06535

248. Phosphoribosyl AMP cyclohydrolase, EC 3.5.4.19
   1-(5-Phosphoribosyl)-AMP + H2O + H+ -> 1-(5-Phosphoribosyl)-5-[(5-phosphoribosylamino)methylideneamino]imidazole-4-carboxamide  (cytoplasm)
   Genes: LLMG_RS06535

249. 1-(5-phosphoribosyl)-5-[(5-phosphoribosylamino)methylideneamino)imidazole-4-carboxamide isomerase, EC 5.3.1.16
   1-(5-Phosphoribosyl)-5-[(5-phosphoribosylamino)methylideneamino]imidazole-4-carboxamide <-> 5-[(5-phospho-1-deoxyribulos-1-ylamino)methylideneamino]-1-(5-phosphoribosyl)imidazole-4-carboxamide  (cytoplasm)
   Genes: LLMG_RS06545

250. Xanthine phosphoribosyltransferase, EC 2.4.2.22, 2.4.2.8
   5-Phospho-alpha-D-ribose 1-diphosphate + Xanthine -> Xanthosine 5'-phosphate + Diphosphate  (cytoplasm)
   Genes: LLMG_RS06820

251. NAPRTase (rev), EC 2.4.2.11
   5-Phospho-alpha-D-ribose 1-diphosphate + Nicotinate + H+ -> Diphosphate + Nicotinate D-ribonucleotide  (cytoplasm)
   Genes: LLMG_RS07425

252. Nicotinate-nucleotide adenylyltransferase, EC 2.7.7.1, 2.7.7.18
   ATP + H+ + Nicotinate D-ribonucleotide -> Diphosphate + Deamino-NAD+  (cytoplasm)
   Genes: LLMG_RS07435 or LLMG_RS01240

253. Hypoxanthine phosphoribosyltransferase (Hypoxanthine), EC 2.4.2.8
   5-Phospho-alpha-D-ribose 1-diphosphate + Hypoxanthine -> Diphosphate + IMP  (cytoplasm)
   Genes: LLMG_RS00090 or LLMG_RS05050

254. Orotate phosphoribosyltransferase, EC 2.4.2.10
   Orotidine 5'-phosphate + Diphosphate <-> Orotate + 5-Phospho-alpha-D-ribose 1-diphosphate  (cytoplasm)
   Genes: LLMG_RS07605

255. Dihydoorotic acid dehydrogenase  irreversible, EC 1.3.99.11
   O2 + (S)-Dihydroorotate <-> Orotate + Hydrogen peroxide  (cytoplasm)
   Genes: LLMG_RS04850 or (LLMG_RS05615 and LLMG_RS05610)

256. Phosphopentomutase, EC 5.4.2, 5.4.2.2, 5.4.2.7
   Alpha-D-Ribose 1-phosphate <-> Alpha-D-Ribose 5-phosphate  (cytoplasm)
   Genes: LLMG_RS08060

257. YUMP synthetase
   Alpha-D-Ribose 5-phosphate + Uracil <-> H2O + Pseudouridine 5 phosphate  (cytoplasm)
   Genes: llmg_2518 or LLMG_RS07220 or LLMG_RS06045 or LLMG_RS12010 or LLMG_RS02350 or LLMG_RS07670 or LLMG_RS01970

258. Nicotinamidase, EC 3.5.1.19
   H2O + Nicotinamide <-> Nicotinate + Ammonium  (cytoplasm)
   Genes: LLMG_RS01445

259. NAD kinase, EC 2.7.1.23
   ATP + NAD+ -> ADP + NADP+ + H+  (cytoplasm)
   Genes: LLMG_RS01965

260. Glucuronate isomerase (D-galacturonate), EC 5.3.1.12
   D-Galacturonate <-> D-Tagaturonate  (cytoplasm)
   Genes: LLMG_RS04410

261. N-acetylglucosamine-6-phosphate deacetylase, EC 3.5.1.25
   H2O + N-Acetyl-D-glucosamine 6-phosphate -> D-Glucosamine 6-phosphate + Acetate  (cytoplasm)
   Genes: LLMG_RS05670

262. Acetate kinase, EC 2.7.2.1, 2.7.2.15
   ATP + Acetate <-> ADP + Acetyl phosphate  (cytoplasm)
   Genes: LLMG_RS11480 or LLMG_RS11485

263. Glutathione peridoxase, EC 1.11.1.9
   Hydrogen peroxide + 2 Reduced glutathione -> 2 H2O + Oxidized glutathione  (cytoplasm)
   Genes: LLMG_RS05525 Closed in the default model.

264. NADH peroxidase, EC 1.11.1.1
   NADH + Hydrogen peroxide + H+ -> NAD+ + 2 H2O  (cytoplasm)
   Genes: LLMG_RS02085 Closed in the default model.

265. Thioredoxin reductase (NADPH), EC 1.6.4.5, 1.8.1.9
   Oxidized thioredoxin + H+ + NADPH -> NADP+ + Reduced thioredoxin  (cytoplasm)
   Genes: LLMG_RS08000 or LLMG_RS04005

266. Sucrose-phosphate phosphatase, EC 3.1.3.24
   Sucrose 6-phosphate + H2O -> Sucrose + Phosphate  (cytoplasm)

267. Sucrose hydrolyzing enzyme, EC 2.4.1.10, 2.4.1.4, 2.4.1.9
   Sucrose + H2O -> D-Fructose + D-Glucose  (cytoplasm)
   Genes: LLMG_RS03845

268. 4 carboxymuconolactone decarboxylase, EC 4.1.1.44
   4-Carboxymuconolactone -> 5-Oxo-4,5-dihydrofuran-2-acetate + H+ + CO2  (cytoplasm)
   Genes: LLMG_RS11185 or LLMG_RS04935

269. Maltose transport via ABC system, EC 3.6.3.19
   ATP [cytoplasm] + H2O [cytoplasm] + Maltose [extracellular] -> ADP [cytoplasm] + Phosphate [cytoplasm] + Maltose [cytoplasm] + H+ [cytoplasm]
   Genes: LLMG_RS03815 and LLMG_RS03810 and LLMG_RS03820

270. Alpha glucosidase, EC 3.2.1.20
   Maltose + H2O -> 2 D-Glucose  (cytoplasm)
   Genes: LLMG_RS03845

271. Amylomaltase (maltotriose), EC 2.4.1.25
   Maltotriose + Maltose -> Maltotetraose + D-Glucose  (cytoplasm)
   Genes: llmg_1875

272. Amylomaltase (maltotetraose), EC 2.4.1.25
   Maltotetraose + Maltose -> D-Glucose + Maltopentaose  (cytoplasm)
   Genes: llmg_1875

273. Amylomaltase (maltopentaose), EC 2.4.1.25
   Maltose + Maltopentaose -> Maltohexaose + D-Glucose  (cytoplasm)
   Genes: llmg_1875

274. Amylomaltase (maltohexaose), EC 2.4.1.25
   Maltohexaose + Maltose -> Maltoheptaose + D-Glucose  (cytoplasm)
   Genes: llmg_1875

275. Deoxyinosine kinase
   ATP + Deoxyinosine -> ADP + DIMP  (cytoplasm)
   Genes: LLMG_RS02445

276. Homoserine dehydrogenase (NADPH), EC 1.1.1.3
   NADP+ + L-Homoserine <-> NADPH + L-Aspartate 4-semialdehyde + H+  (cytoplasm)
   Genes: LLMG_RS06750

277. L aspartate reversible transport via proton symport
   L-Aspartate [extracellular] + H+ [extracellular] -> H+ [cytoplasm] + L-Aspartate [cytoplasm]

278. Prephenate dehydratase, EC 4.2.1.51, 4.2.1.91
   Prephenate + H+ -> H2O + Phenylpyruvate + CO2  (cytoplasm)
   Genes: LLMG_RS09630

279. Zinc transport via ABC system, EC 3.6.3.5
   Zinc [extracellular] + ATP [cytoplasm] + H2O [cytoplasm] -> ADP [cytoplasm] + Phosphate [cytoplasm] + Zinc [cytoplasm] + H+ [cytoplasm]
   Genes: LLMG_RS12035 and LLMG_RS12030 and LLMG_RS12025

280. Malolactic enzyme
   L-Malate + H+ -> L-Lactate + CO2  (cytoplasm)
   Genes: LLMG_RS08250

281. Thymidine phosphorylase, EC 2.4.2.2, 2.4.2.4
   Thymidine + Phosphate <-> Thymine + 2-Deoxy-D-ribose 1-phosphate  (cytoplasm)
   Genes: LLMG_RS05380

282. Thymidine kinase GTPThymidine
   GTP + Thymidine -> GDP + DTMP + H+  (cytoplasm)
   Genes: LLMG_RS02890

283. Thymidylate synthase, EC 2.1.1.45
   DUMP + 5,10-Methylenetetrahydrofolate <-> DTMP + 7,8-Dihydrofolate  (cytoplasm)
   Genes: LLMG_RS04905

284. Glycerophosphodiester phosphodiesterase (Glycerophosphoinositol), EC 3.1.4.44
   Sn-Glycero-3-phospho-1-inositol + H2O -> Glycerol 3-phosphate + H+ + Myo-Inositol  (cytoplasm)
   Genes: LLMG_RS00415 or LLMG_RS11405

285. Glycerophosphodiester phosphodiesterase (Glycerophosphoserine), EC 3.1.4.46
   Glycerophosphoserine + H2O -> Glycerol 3-phosphate + L-Serine + H+  (cytoplasm)
   Genes: LLMG_RS00415 or LLMG_RS11405

286. Glycerophosphodiester phosphodiesterase (Glycerophosphoethanolamine), EC 3.1.4.2, 3.1.4.46
   H2O + Sn-Glycero-3-phosphoethanolamine -> Ethanolamine + Glycerol 3-phosphate + H+  (cytoplasm)
   Genes: LLMG_RS00415 or LLMG_RS11405

287. Glycerophosphodiester phosphodiesterase (Glycerophosphocholine), EC 3.1.4.2, 3.1.4.46
   Sn-Glycero-3-phosphocholine + H2O -> Glycerol 3-phosphate + H+ + Choline  (cytoplasm)
   Genes: LLMG_RS00415 or LLMG_RS11405

288. Acetyl diaminopimelate deacetylase
   N6 Acetyl LL 2 6 diaminoheptanedioate + H2O + H+ -> Acetate + LL-2,6-Diaminoheptanedioate  (cytoplasm)
   Genes: LLMG_RS01525

289. Diaminopimelate epimerase, EC 5.1.1.7
   LL-2,6-Diaminoheptanedioate <-> Meso-2,6-Diaminoheptanedioate  (cytoplasm)

290. Diaminopimelate decarboxylase, EC 4.1.1.20
   Meso-2,6-Diaminoheptanedioate + H+ -> L-Lysine + CO2  (cytoplasm)
   Genes: LLMG_RS06000

291. Coproporphyrinogen oxidase (O2 required), EC 1.3.3.3
   O2 + Coproporphyrinogen III + 2 H+ -> Protoporphyrinogen IX + 2 CO2 + 2 H2O  (cytoplasm)
   Genes: LLMG_RS07160

292. HCO3 equilibration reaction, EC 4.2.1.1
   H2O + CO2 <-> Bicarbonate + H+  (cytoplasm)

293. Superoxide dismutase, EC 1.15.1.1
   2 H+ + 2 Superoxide anion -> O2 + Hydrogen peroxide  (cytoplasm)
   Genes: LLMG_RS02190

294. Diphosphate transport in via ABC system
   ATP [cytoplasm] + H2O [cytoplasm] + Diphosphate [extracellular] -> ADP [cytoplasm] + Diphosphate [cytoplasm] + Phosphate [cytoplasm] + H+ [cytoplasm]
   Genes: LLMG_RS09495 and LLMG_RS09490 and LLMG_RS09505 and LLMG_RS09510 and LLMG_RS09500 and LLMG_RS09515

295. L cysteine reversible transport via proton symport
   L-Cysteine [extracellular] + H+ [extracellular] -> L-Cysteine [cytoplasm] + H+ [cytoplasm]

296. Homocysteine S-methyltransferase, EC 2.1.1, 2.1.1.10
   L-Homocysteine + S-Adenosyl-L-methionine -> L-Methionine + S-Adenosyl-L-homocysteine + H+  (cytoplasm)
   Genes: LLMG_RS08455

297. L asparagine reversible transport via proton symport
   L-Asparagine [extracellular] + H+ [extracellular] -> L-Asparagine [cytoplasm] + H+ [cytoplasm]

298. Trehalose-6-phosphate hydrolase, EC 3.2.1.122, 3.2.1.93
   Alpha,alpha'-Trehalose 6-phosphate + H2O -> D-Glucose 6-phosphate + D-Glucose  (cytoplasm)
   Genes: LLMG_RS03830

299. GTP diphosphokinase, EC 2.7.6.5
   ATP + GTP -> AMP + Guanosine 3'-diphosphate 5'-triphosphate + H+  (cytoplasm)
   Genes: LLMG_RS00605 or LLMG_RS01960

300. Mannonate oxidoreductase, EC 1.1.1.57
   NAD+ + D-Mannonate <-> NADH + D-Fructuronate + H+  (cytoplasm)
   Genes: LLMG_RS04390

301. Glucuronate isomerase (D-glucuronate), EC 5.3.1.12
   D-Glucuronate <-> D-Fructuronate  (cytoplasm)
   Genes: LLMG_RS04410

302. ATP synthase three protons for one ATP
   Phosphate [cytoplasm] + ADP [cytoplasm] + 3 H+ [extracellular] <-> ATP [cytoplasm] + H2O [cytoplasm] + 2 H+ [cytoplasm]
   Genes: LLMG_RS09750 and LLMG_RS09735 and LLMG_RS09755 and LLMG_RS09745 and LLMG_RS09730 and LLMG_RS09740 and LLMG_RS09765 and LLMG_RS09760

303. 3-isopropylmalate dehydratase, EC 4.2.1.33
   3-Carboxy-2-hydroxy-4-methylpentanoate <-> H2O + 2-Isopropylmaleate  (cytoplasm)
   Genes: LLMG_RS06500 and LLMG_RS06510

304. 2-isopropylmalate hydratase, EC 4.2.1.33
   2-Isopropylmaleate + H2O <-> 3-Carboxy-3-hydroxy-4-methylpentanoate  (cytoplasm)
   Genes: LLMG_RS06500 and LLMG_RS06510

305. L arganine reversible transport via proton symport
   L-Arginine [extracellular] + H+ [extracellular] -> L-Arginine [cytoplasm] + H+ [cytoplasm]

306. Xylose isomerase, EC 5.3.1.5
   D-Xylose <-> D-Xylulose  (cytoplasm)
   Genes: LLMG_RS05100

307. NADH oxidase, EC 1.6.3.1, 1.6.3.3
   O2 + NADH + H+ -> NAD+ + Hydrogen peroxide  (cytoplasm)
   Genes: LLMG_RS08890 or LLMG_RS02085

308. Aldose 1 epimerase
   D-Galactose <-> Alpha D galactose  (cytoplasm)
   Genes: LLMG_RS11215

309. Galactokinase
   Alpha D galactose + ATP -> ADP + Alpha-D-Galactose 1-phosphate + H+  (cytoplasm)
   Genes: LLMG_RS11210

310. Galactose 1 phosphate uridylyltransferase, EC 2.7.7.10, 2.7.7.64
   Alpha-D-Galactose 1-phosphate + UTP + H+ <-> UDPgalactose + Diphosphate  (cytoplasm)
   Genes: LLMG_RS11205

311. L-methionine transport via ABC system
   L-Methionine [extracellular] + ATP [cytoplasm] + H2O [cytoplasm] -> L-Methionine [cytoplasm] + ADP [cytoplasm] + Phosphate [cytoplasm] + H+ [cytoplasm]
   Genes: (LLMG_RS01755 and LLMG_RS01735 and LLMG_RS01760) or (LLMG_RS01755 and LLMG_RS01740 and LLMG_RS01760) or (LLMG_RS01755 and LLMG_RS01760 and LLMG_RS01750) or (LLMG_RS01755 and LLMG_RS01760 and LLMG_RS01730)

312. Deoxyadenosine kinase, EC 2.7.1.145, 2.7.1.74, 2.7.1.76
   ATP + Deoxyadenosine -> ADP + DAMP + H+  (cytoplasm)
   Genes: LLMG_RS06755 or LLMG_RS02445

313. Alcohol dehydrogenase (ethanol), EC 1.1.1.1, 1.1.1.71
   Ethanol + NAD+ <-> Acetaldehyde + NADH + H+  (cytoplasm)
   Genes: LLMG_RS04865 or LLMG_RS12215

314. Methionine synthase, EC 2.1.1.13
   L-Homocysteine + 5-Methyltetrahydrofolate -> L-Methionine + 5,6,7,8-Tetrahydrofolate + H+  (cytoplasm)

315. Prephenate dehydrogenase, EC 1.3.1.12
   NAD+ + Prephenate -> 3-(4-Hydroxyphenyl)pyruvate + NADH + CO2  (cytoplasm)
   Genes: LLMG_RS09645

316. DNA synthesis LLA specific
   0.32 DATP + 0.18 DGTP + 1.37 H2O + 0.18 DCTP + 0.32 DTTP + 1.37 ATP -> Diphosphate + 1.37 Phosphate + 1.37 ADP + 1.37 H+ + 0.01 DNA composition lactis specific  (cytoplasm)

317. Phosphomethylpyrimidine kinase, EC 2.7.4.7
   ATP + 4-Amino-2-methyl-5-phosphomethylpyrimidine -> ADP + 2-Methyl-4-amino-5-hydroxymethylpyrimidine diphosphate  (cytoplasm)
   Genes: LLMG_RS02355 or LLMG_RS06150

318. Thiamine-phosphate diphosphorylase, EC 2.5.1.3
   2-Methyl-4-amino-5-hydroxymethylpyrimidine diphosphate + 4-Methyl-5-(2-phosphoethyl)-thiazole + H+ -> Thiamin monophosphate + Diphosphate  (cytoplasm)
   Genes: LLMG_RS06155

319. Thiamine-phosphate kinase, EC 2.7.4.16
   ATP + Thiamin monophosphate <-> ADP + Thiamine diphosphate  (cytoplasm)

320. Dihydroxy-acid dehydratase (2,3-dihydroxy-3-methylbutanoate), EC 4.2.1.9
   (R)-2,3-Dihydroxy-3-methylbutanoate -> H2O + 3-Methyl-2-oxobutanoate  (cytoplasm)
   Genes: LLMG_RS06490

321. Pyrimidine nucleoside phosphorylase pyrimidine nucleoside
   Pyrimidine nucleoside + Phosphate <-> Alpha-D-Ribose 1-phosphate + Pyrimidine  (cytoplasm)
   Genes: LLMG_RS05380

322. Pyrimidine-nucleoside phosphorylase (cytosine), EC 2.4.2.2
   Alpha-D-Ribose 1-phosphate + Cytosine <-> Phosphate + Cytidine  (cytoplasm)
   Genes: LLMG_RS05380

323. ATP:cytidine 5'-phosphotransferase, EC 2.7.1.213, 2.7.1.48
   ATP + Cytidine -> ADP + CMP + H+  (cytoplasm)
   Genes: LLMG_RS03940

324. Cytidine kinase (GTP), EC 2.7.1.213, 2.7.1.48
   GTP + Cytidine -> GDP + CMP + H+  (cytoplasm)
   Genes: LLMG_RS03940

325. ITP:cytidine 5'-phosphotransferase, EC 2.7.1.48
   ITP + Cytidine -> IDP + CMP + H+  (cytoplasm)
   Genes: LLMG_RS03940

326. Cytidine deaminase, EC 3.5.4.5
   H2O + H+ + Cytidine -> Ammonium + Uridine  (cytoplasm)
   Genes: LLMG_RS05395

327. Uridine kinase (ITP:Uridine), EC 2.7.1.48
   ITP + Uridine -> IDP + UMP + H+  (cytoplasm)
   Genes: LLMG_RS03940

328. Uridine kinase (GTP:Uridine), EC 2.7.1.48
   Uridine + GTP -> GDP + UMP + H+  (cytoplasm)
   Genes: LLMG_RS03940

329. Uridine kinase  ATPUridine, EC 2.7.1.213, 2.7.1.48
   ATP + Uridine -> ADP + UMP + H+  (cytoplasm)
   Genes: LLMG_RS03940

330. Pyrimidine-nucleoside phosphorylase (uracil), EC 2.4.2.2, 2.4.2.3
   Uridine + Phosphate <-> Alpha-D-Ribose 1-phosphate + Uracil  (cytoplasm)
   Genes: LLMG_RS08650

331. Cystathionine g lyase, EC 4.4.1.1
   L-Cystathionine + H2O -> L-Cysteine + 2-Oxobutanoate + Ammonium  (cytoplasm)
   Genes: LLMG_RS08915

332. Orotidine-5'-phosphate decarboxylase, EC 4.1.1.23
   Orotidine 5'-phosphate + H+ -> CO2 + UMP  (cytoplasm)
   Genes: LLMG_RS05620

333. 3 hydroxyisobutyrate dehydrogenase
   3-Hydroxy-2-methylpropanoate + NAD+ -> 2-Methyl-3-oxopropanoate + NADH + H+  (cytoplasm)
   Genes: LLMG_RS12530

334. Myo-inositol 1-phosphatase, EC 3.1.3.25
   1D-myo-Inositol 1-phosphate + H2O -> Myo-Inositol + Phosphate  (cytoplasm)
   Genes: LLMG_RS02625

335. Deoxyribokinase, EC 2.7.1.15
   ATP + Deoxyribose -> 2-Deoxy-D-ribose 5-phosphate + ADP + H+  (cytoplasm)
   Genes: LLMG_RS04050

336. Adenylate kinase, EC 2.7.4.3
   ATP + AMP <-> 2 ADP  (cytoplasm)
   Genes: LLMG_RS11835

337. Adenylate kinase (Inorganic triphosphate), EC 2.7.4.3
   AMP + Inorganic triphosphate <-> ADP + Diphosphate  (cytoplasm)
   Genes: LLMG_RS11835

338. Formylmethionine deformylase, EC 3.5.1.31
   N Formyl L methionine + H2O -> Formate + L-Methionine  (cytoplasm)
   Genes: LLMG_RS02790

339. 6-phospho-beta-glucosidase
   6-Phospho-beta-D-glucosyl-(1,4)-D-glucose + H2O -> D-Glucose 6-phosphate + D-Glucose  (cytoplasm)
   Genes: LLMG_RS08735 or LLMG_RS02245

340. Phosphofructokinase, EC 2.7.1.11, 2.7.1.144, 2.7.1.56
   ATP + D-Tagatose 6-phosphate -> ADP + D-Tagatose 1,6-biphosphate + H+  (cytoplasm)
   Genes: LLMG_RS07905

341. Undecaprenyl diphosphate synthase, EC 2.5.1, 2.5.1.31, 2.5.1.
   Farnesyl diphosphate + 8 Isopentenyl diphosphate -> 8 Diphosphate + Undecaprenyl diphosphate  (cytoplasm)
   Genes: LLMG_RS12110 and LLMG_RS05635

342. Dihydoorotic acid dehydrogenase NAD
   NAD+ + (S)-Dihydroorotate -> Orotate + NADH + H+  (cytoplasm)
   Genes: LLMG_RS05615 and LLMG_RS05610 Closed in the default model.

343. Deoxycytidine kinase, EC 2.7.1.145, 2.7.1.213, 2.7.1.74
   ATP + Deoxycytidine <-> ADP + DCMP + H+  (cytoplasm)
   Genes: LLMG_RS03940

344. DCMP deaminase
   H2O + DCMP -> DUMP + Ammonia  (cytoplasm)
   Genes: LLMG_RS07150

345. Uridylate kinase (dUMP), EC 2.7.4.13, 2.7.4.4, 2.7.4.9
   ATP + DUMP -> ADP + DUDP  (cytoplasm)
   Genes: LLMG_RS11470

346. Cytidylate kinase (dCMP), EC 2.7.4.13, 2.7.4.14, 2.7.4.25
   ATP + DCMP <-> ADP + DCDP  (cytoplasm)
   Genes: LLMG_RS03780

347. N-acetyl-D-mannosamine transport via PTS
   Phosphoenolpyruvate [cytoplasm] + N-Acetyl-D-mannosamine [extracellular] -> Pyruvate [cytoplasm] + N-Acetyl-D-mannosamine 6-phosphate [cytoplasm]

348. GTP cyclohydrolase II
   GTP + 3 H2O -> Diphosphate + 2 5 Diamino 6 hydroxy 4 5 phosphoribosylamino pyrimidine + Formate + 2 H+  (cytoplasm)
   Genes: LLMG_RS07700

349. Diaminohydroxyphosphoribosylaminopyrimidine deaminase
   H2O + 2 5 Diamino 6 hydroxy 4 5 phosphoribosylamino pyrimidine + H+ -> Ammonium + 5-Amino-6-(5'-phosphoribosylamino)uracil  (cytoplasm)
   Genes: LLMG_RS07710

350. 5-amino-6-(5-phosphoribosylamino)uracil reductase, EC 1.1.1.193
   5-Amino-6-(5'-phosphoribosylamino)uracil + H+ + NADPH -> NADP+ + 5-Amino-6-(5'-phosphoribitylamino)uracil  (cytoplasm)
   Genes: LLMG_RS07710

351. Chitinase intracellular
   Chitin monomer + H2O -> N-Acetyl-D-glucosamine  (cytoplasm)
   Genes: LLMG_RS11045

352. Pantothenate reversible transport via proton symport
   (R)-Pantothenate [extracellular] + H+ [extracellular] <-> H+ [cytoplasm] + (R)-Pantothenate [cytoplasm]

353. Deoxycytidine deaminase, EC 3.5.4.5
   H2O + H+ + Deoxycytidine -> Deoxyuridine + Ammonium  (cytoplasm)
   Genes: LLMG_RS05395

354. Adenosine deaminase, EC 3.5.4.4
   H2O + H+ + Adenosine -> Ammonium + Inosine  (cytoplasm)
   Genes: LLMG_RS09230 or LLMG_RS01565

355. Cytosine deaminase, EC 3.5.4.1
   H2O + H+ + Cytosine -> Ammonium + Uracil  (cytoplasm)
   Genes: LLMG_RS09230

356. Inorganic diphosphatase, EC 3.6.1.1
   Diphosphate + H2O -> H+ + 2 Phosphate  (cytoplasm)
   Genes: LLMG_RS10000

357. NADH oxidase H2O forming
   O2 + 2 NADH + 2 H+ -> 2 NAD+ + 2 H2O  (cytoplasm)
   Genes: LLMG_RS02085 or LLMG_RS08890 Closed in the default model.

358. Glycogen phosphorylase
   Glycogen + Phosphate -> D-Glucose 1-phosphate  (cytoplasm)
   Genes: LLMG_RS09360 and LLMG_RS09365

359. UTP-glucose-1-phosphate uridylyltransferase (irreversible), EC 2.7.7.64, 2.7.7.9
   D-Glucose 1-phosphate + UTP + H+ <-> Diphosphate + UDPglucose  (cytoplasm)
   Genes: LLMG_RS05650

360. UDPglucose 6-dehydrogenase, EC 1.1.1.22
   UDPglucose + 2 NAD+ + H2O <-> UDP-D-glucuronate + 2 NADH + 3 H+  (cytoplasm)
   Genes: LLMG_RS08135

361. Glucose-1-phosphate adenylyltransferase, EC 2.7.7.27
   ATP + D-Glucose 1-phosphate + H+ -> Diphosphate + ADPglucose  (cytoplasm)
   Genes: LLMG_RS09380 and LLMG_RS09375

362. Glycogen synthase (ADPGlc), EC 2.4.1.21
   ADPglucose -> ADP + Glycogen + H+  (cytoplasm)
   Genes: LLMG_RS00845 and LLMG_RS09370

Subsystem: Exchange